Cardiolipin Biosynthesis CL(18:1(9Z)/20:5(5Z,8Z,11Z,14Z,17Z)/16:0/18:2(9Z,12Z)) (SMP0654625)

Organism: Rattus norvegicus
Category: Metabolite Pathway / Metabolic
Propagated by homology from SMP0215734

Summary:
Cardiolipin (CL) is an important component of the inner mitochondrial membrane where it constitutes about 20% of the total lipid composition. It is essential for the optimal function of numerous enzymes that are involved in mitochondrial energy metabolism (Wikipedia). Cardiolipin biosynthesis occurs mainly in the mitochondria, but there also exists an alternative synthesis route for CDP-diacylglycerol that takes place in the endoplasmic reticulum. This second route may supplement this pathway. All membrane-localized enzymes are coloured dark green in the image. First, dihydroxyacetone phosphate (or glycerone phosphate) from glycolysis is used by the cytosolic enzyme glycerol-3-phosphate dehydrogenase [NAD(+)] to synthesize sn-glycerol 3-phosphate. Second, the mitochondrial outer membrane enzyme glycerol-3-phosphate acyltransferase esterifies an acyl-group to the sn-1 position of sn-glycerol 3-phosphate to form 1-acyl-sn-glycerol 3-phosphate (lysophosphatidic acid or LPA). Third, the enzyme 1-acyl-sn-glycerol-3-phosphate acyltransferase converts LPA into phosphatidic acid (PA or 1,2-diacyl-sn-glycerol 3-phosphate) by esterifying an acyl-group to the sn-2 position of the glycerol backbone. PA is then transferred to the inner mitochondrial membrane to continue cardiolipin synthesis. Fourth, magnesium-dependent phosphatidate cytidylyltransferase catalyzes the conversion of PA into CDP-diacylglycerol. Fifth, CDP-diacylglycerol--glycerol-3-phosphate 3-phosphatidyltransferase synthesizes phosphatidylglycerophosphate (PGP). Sixth, phosphatidylglycerophosphatase and protein-tyrosine phosphatase dephosphorylates PGP to form phosphatidylglycerol (PG). Last, cardiolipin synthase catalyzes the synthesis of cardiolipin by transferring a phosphatidyl group from a second CDP-diacylglycerol to PG. It requires a divalent metal cation cofactor.

References:
PMID 15057822, PMID 22673903, PMID 15489334, PMID 15632090